Atrazine degradation in Lactiplantibacillus plantarum
Subsystem of Lactobacillus plantarum strain SRCM102022 (Tjmoutinho/Lactobacillus), a genome-scale metabolic model of Lactiplantibacillus plantarum. It holds 4 reactions and 3 genes.
The model file names no subsystems; reactions are grouped by the subsystem or pathway that their identifiers have in BiGG, VMH, KEGG or MetaCyc, so a group may be only a fragment of its pathway.

1. rxn04779, EC 3.5.4.-
   H2O + H+ + Cyromazine ⇌ NH3 + N-Cyclopropylammeline  (cytosol)
   Genes: 1590_._481_._peg_._1863

2. rxn04780, EC 3.5.4.-
   H2O + H+ + N-Cyclopropylammeline ⇌ NH3 + N-Cyclopropylammelide  (cytosol)
   Genes: 1590_._481_._peg_._1863

3. rxn04781, EC 3.5.4.-
   H2O + H+ + N-Cyclopropylammelide ⇌ Cyanuric acid + Cyclopropylamine  (cytosol)
   Genes: 1590_._481_._peg_._1863

4. biuret amidohydrolase, EC 3.5.1.84
   H2O + Biuret ⇌ NH3 + Allophanate  (cytosol)
   Genes: 1590_._481_._peg_._1885 or 1590_._481_._peg_._2522